# Sulfur cycle - Microlunatus sp. Gsoil 973
KEGG pathway micg01320
Organism: Microlunatus sp. Gsoil 973 (Prokaryotes > Bacteria > Actinomycetota > Microlunatus)
Genes are placed on KEGG's reference pathway by orthology. The organism may not use every step.
Class: Pathway map

## Assimilatory sulfate reduction, sulfate => H2S (module M00176, complete in this genome)
Step 1: Sulfate => Adenylyl sulfate. ATP + Sulfate <=> Diphosphate + Adenylyl sulfate (R00529, EC 2.7.7.4). Catalysed by sulfate adenylyltransferase subunit 1: cysN (GJV80_11180); sulfate adenylyltransferase subunit 2: cysD (GJV80_11185).
Step 2: Adenylyl sulfate => 3'-Phosphoadenylyl sulfate. ATP + Adenylyl sulfate <=> ADP + 3'-Phosphoadenylyl sulfate (R00509, EC 2.7.1.25). Catalysed by adenylylsulfate kinase: cysC (GJV80_08785).
Step 3: 3'-Phosphoadenylyl sulfate => Sulfite. Thioredoxin + 3'-Phosphoadenylyl sulfate <=> Thioredoxin disulfide + Sulfite + Adenosine 3',5'-bisphosphate (R02021, EC 1.8.4.8). Catalysed by phosphoadenosine phosphosulfate reductase: GJV80_11175.
Step 4: Sulfite => Hydrogen sulfide. Hydrogen sulfide + 6 Oxidized ferredoxin + 3 H2O <=> Sulfite + 6 Reduced ferredoxin + 6 H+ (R00859, EC 1.8.7.1). Catalysed by sulfite reductase (ferredoxin): GJV80_08770.

## Modules complete in this genome
  Assimilatory sulfate reduction, sulfate => H2S (M00176)
